One subsystem of halo_keggmodel_10 (Halo-GEM), a genome-scale metabolic model of an organism that the file does not name: 29 reactions and 47 genes.

1. 2-oxoglutaramate amidohydrolase, EC 3.5.1.3, 3.5.1.111
   H2O + 2-Oxoglutaramate → Ammonia + 2-Oxoglutarate  (system)
   Genes: g0725 or g1045 or g0907 or g3767
   Note: Included by getKEGGModelFromOrganism (using HMMs)

2. L-glutamate:NAD+ oxidoreductase (transaminating), EC 1.4.1.14
   NAD+ + 2 L-Glutamate ⇌ NADH + 2-Oxoglutarate + L-Glutamine + H+  (system)
   Genes: g2686 or g2687 or g2685
   Note: Included by getKEGGModelFromOrganism (using HMMs)

3. L-Glutamate:NADP+ oxidoreductase (transaminating), EC 1.4.1.13
   NADP+ + 2 L-Glutamate ⇌ NADPH + 2-Oxoglutarate + L-Glutamine + H+  (system)
   Genes: g2686 or g2687 or g2685
   Note: Included by getKEGGModelFromOrganism (using HMMs)

4. L-glutamate:NAD+ oxidoreductase (deaminating), EC 1.4.1.2, 1.4.1.3
   H2O + NAD+ + L-Glutamate ⇌ NADH + Ammonia + 2-Oxoglutarate + H+  (system)
   Genes: g2828 or g3092
   Note: Included by getKEGGModelFromOrganism (using HMMs)

5. L-Glutamate:NADP+ oxidoreductase (deaminating), EC 1.4.1.3, 1.4.1.4, 1.4.1.13
   H2O + NADP+ + L-Glutamate ⇌ NADPH + Ammonia + 2-Oxoglutarate + H+  (system)
   Genes: g2686 or g2687 or g2828 or g0536 or g2685
   Note: Included by getKEGGModelFromOrganism (using HMMs)

6. L-Alanine:2-oxoglutarate aminotransferase, EC 2.6.1.2
   2-Oxoglutarate + L-Alanine ⇌ Pyruvate + L-Glutamate  (system)
   Genes: g3101
   Note: Included by getKEGGModelFromOrganism (using HMMs)

7. L-alanine:NAD+ oxidoreductase (deaminating), EC 1.4.1.1
   H2O + NAD+ + L-Alanine ⇌ NADH + Ammonia + Pyruvate + H+  (system)
   Genes: g2449 or g2628
   Note: Included by getKEGGModelFromOrganism (using HMMs)

8. 4-aminobutanoate:pyruvate aminotransferase, EC 2.6.1.96
   Pyruvate + 4-Aminobutanoate ⇌ L-Alanine + Succinate semialdehyde  (system)
   Genes: g2840 or g2210 or g1478
   Note: Included by getKEGGModelFromOrganism (using HMMs)

9. succinate-semialdehyde:NAD+ oxidoreductase, EC 1.2.1.16, 1.2.1.24
   H2O + NAD+ + Succinate semialdehyde ⇌ NADH + Succinate + H+  (system)
   Genes: g0506 or g1462 or g0084 or g0125 or g1041 or g0887 or g1600
   Note: Included by getKEGGModelFromOrganism (using HMMs)

10. succinate-semialdehyde:NADP+ oxidoreductase, EC 1.2.1.16, 1.2.1.79
   H2O + NADP+ + Succinate semialdehyde ⇌ NADPH + Succinate + H+  (system)
   Genes: g0506 or g1462 or g0084 or g0125 or g1041 or g0887 or g1600
   Note: Included by getKEGGModelFromOrganism (using HMMs)

11. 4-aminobutanoate:2-oxoglutarate aminotransferase, EC 2.6.1.19
   2-Oxoglutarate + 4-Aminobutanoate ⇌ L-Glutamate + Succinate semialdehyde  (system)
   Genes: g1461 or g2668 or g0505 or g2840 or g2210 or g1605
   Note: Included by getKEGGModelFromOrganism (using HMMs)

12. L-glutamine amidohydrolase, EC 1.4.1.13, 1.4.7.1, 3.5.1.2, 3.5.1.38
   H2O + L-Glutamine ⇌ Ammonia + L-Glutamate  (system)
   Genes: g3520 or g2283 or g2282
   Note: Included by getKEGGModelFromOrganism (using HMMs)

13. L-glutamate 1-carboxy-lyase (4-aminobutanoate-forming), EC 4.1.1.15
   L-Glutamate ⇌ CO2 + 4-Aminobutanoate  (system)
   Genes: g1819
   Note: Included by getKEGGModelFromOrganism (using HMMs)

14. L-Aspartate:2-oxoglutarate aminotransferase, EC 2.6.1.1
   2-Oxoglutarate + L-Aspartate ⇌ L-Glutamate + Oxaloacetate  (system)
   Genes: g2312 or g3648
   Note: Included by getKEGGModelFromOrganism (using HMMs)

15. HCO3-:L-glutamine amido-ligase (ADP-forming, carbamate-phosphorylating), EC 6.3.5.5
   H2O + 2 ATP + L-Glutamine + HCO3- ⇌ 2 ADP + Orthophosphate + L-Glutamate + Carbamoyl phosphate  (system)
   Genes: g2283 or g2282
   Note: Included by getKEGGModelFromOrganism (using HMMs)

16. (S)-1-pyrroline-5-carboxylate:NAD+ oxidoreductase, EC 1.2.1.88
   2 H2O + NAD+ + (S)-1-Pyrroline-5-carboxylate ⇌ NADH + L-Glutamate + H+  (system)
   Genes: g3331 or g3329
   Note: Included by getKEGGModelFromOrganism (using HMMs)

17. (S)-1-pyrroline-5-carboxylate:NADP+ oxidoreductase, EC 1.2.1.88
   2 H2O + NADP+ + (S)-1-Pyrroline-5-carboxylate ⇌ NADPH + L-Glutamate + H+  (system)
   Genes: g3331 or g3329
   Note: Included by getKEGGModelFromOrganism (using HMMs)

18. L-glutamine:D-fructose-6-phosphate isomerase (deaminating);, EC 2.6.1.16
   L-Glutamine + D-Fructose 6-phosphate ⇌ L-Glutamate + D-Glucosamine 6-phosphate  (system)
   Genes: g0548
   Note: Included by getKEGGModelFromOrganism (using HMMs)

19. 5-phosphoribosylamine:diphosphate phospho-alpha-D-ribosyltransferase (glutamate-amidating), EC 2.4.2.14
   Diphosphate + L-Glutamate + 5-Phosphoribosylamine ⇌ H2O + L-Glutamine + 5-Phospho-alpha-D-ribose 1-diphosphate  (system)
   Genes: g3642
   Note: Included by getKEGGModelFromOrganism (using HMMs)

20. carbamoyl-phosphate:L-aspartate carbamoyltransferase, EC 2.1.3.2
   L-Aspartate + Carbamoyl phosphate ⇌ Orthophosphate + N-Carbamoyl-L-aspartate  (system)
   Genes: g1968 or g2283
   Note: Included by getKEGGModelFromOrganism (using HMMs)

21. L-Aspartic acid:oxygen oxidoreductase (deaminating), EC 1.4.3.2, 1.4.3.16
   H2O + Oxygen + L-Aspartate ⇌ Ammonia + Hydrogen peroxide + Oxaloacetate  (system)
   Genes: g3240
   Note: Included by getKEGGModelFromOrganism (using HMMs)

22. 2-oxosuccinamate amidohydrolase, EC 3.5.1.3
   H2O + 2-Oxosuccinamate → Ammonia + Oxaloacetate  (system)
   Genes: g0725 or g1045 or g0907 or g3767
   Note: Included by getKEGGModelFromOrganism (using HMMs)

23. L-Asparagine amidohydrolase, EC 3.5.1.1, 3.5.1.38, 3.5.5.4
   H2O + L-Asparagine ⇌ Ammonia + L-Aspartate  (system)
   Genes: g1054 or g3699
   Note: Included by getKEGGModelFromOrganism (using HMMs)

24. L-aspartate ammonia-lyase (fumarate-forming), EC 4.3.1.1
   L-Aspartate ⇌ Ammonia + Fumarate  (system)
   Genes: g3660
   Note: Included by getKEGGModelFromOrganism (using HMMs)

25. N6-(1,2-dicarboxyethyl)AMP AMP-lyase (fumarate-forming), EC 4.3.2.2
   N6-(1,2-Dicarboxyethyl)-AMP ⇌ AMP + Fumarate  (system)
   Genes: g3075
   Note: Included by getKEGGModelFromOrganism (using HMMs)

26. 2-(Nomega-L-arginino)succinate arginine-lyase (fumarate-forming), EC 4.3.2.1
   N-(L-Arginino)succinate ⇌ L-Arginine + Fumarate  (system)
   Genes: g1809
   Note: Included by getKEGGModelFromOrganism (using HMMs)

27. aspartate racemase, EC 5.1.1.13
   L-Aspartate → D-Aspartate  (system)
   Genes: g2976
   Note: Included by getKEGGModelFromOrganism (using HMMs)

28. IMP:L-aspartate ligase (GDP-forming), EC 6.3.4.4
   GTP + L-Aspartate + IMP ⇌ Orthophosphate + GDP + N6-(1,2-Dicarboxyethyl)-AMP  (system)
   Genes: g0425
   Note: Included by getKEGGModelFromOrganism (using HMMs)

29. L-Citrulline:L-aspartate ligase (AMP-forming), EC 6.3.4.5
   ATP + L-Aspartate + L-Citrulline ⇌ Diphosphate + AMP + N-(L-Arginino)succinate  (system)
   Genes: g0072
   Note: Included by getKEGGModelFromOrganism (using HMMs)

Genes: g2686, g2687, g2685, g2828, g3092, g0536, g3520, g2283, g2282, g3101, g1819, g0725, g1045, g0907, g3767, g2312, g3648, g3240, g2449, g2628, g1054, g3699, g3660, g2976, g3331, g3329, g0506, g1462, g0084, g0125, g1041, g0887, g1600, g0548, g3642, g3075, g1809, g0425, g1968, g1461, g2668, g0505, g2840, g2210, g1605, g0072, g1478

Subsystem: Alanine, aspartate and glutamate metabolism